# Biosynthesis of secondary metabolites - Veillonella nakazawae (part 2 of 2)
KEGG pathway vnk01110
Organism: Veillonella nakazawae (Prokaryotes > Bacteria > other Bacillota > Veillonella)
Genes are placed on KEGG's reference pathway by orthology. The organism may not use every step.
Only part of this genome's gene assignments is listed here.

[Further reactions]
2-Methoxy-6-all-trans-polyprenyl-1,4-benzoquinol <=> 5-Methoxy-2-methyl-3-(all-trans-polyprenyl)benzene-1,4-diol. S-Adenosyl-L-methionine + 2-Methoxy-6-all-trans-polyprenyl-1,4-benzoquinol <=> S-Adenosyl-L-homocysteine + 5-Methoxy-2-methyl-3-(all-trans-polyprenyl)benzene-1,4-diol (R09737, EC 2.1.1.201). Catalysed by demethylmenaquinone methyltransferase / 2-methoxy-6-polyprenyl-1,4-benzoquinol methylase: menG.
Anthraniloyl-CoA <=> 2-Methylquinolin-4-ol. Anthraniloyl-CoA + 2 Malonyl-CoA <=> 2-Methylquinolin-4-ol + 3 CO2 + 3 CoA (R12049, EC 2.3.1.-). Catalysed by acyl carrier protein: acpP (VEIT17_11180).
Indoleglycerol phosphate <=> Indole. Indoleglycerol phosphate <=> Indole + D-Glyceraldehyde 3-phosphate (R02340, EC 4.2.1.20). Catalysed by tryptophan synthase alpha chain: trpA; tryptophan synthase beta chain: trpB.
L-Methionine <=> S-Adenosyl-L-methionine. Orthophosphate + Diphosphate + S-Adenosyl-L-methionine <=> ATP + L-Methionine + H2O (R00177, EC 2.5.1.6). Catalysed by S-adenosylmethionine synthetase: metK (VEIT17_09830).
Prephenate <=> L-Arogenate. Oxaloacetate + L-Arogenate <=> L-Aspartate + Prephenate (R01731, EC 2.6.1.57). Catalysed by aromatic-amino-acid transaminase: VEIT17_07280.
Fe-coproporphyrin III <=> Heme. Fe-coproporphyrin III + 2 Hydrogen peroxide <=> Heme + 2 CO2 + 4 H2O (R11522, EC 1.3.98.5). Catalysed by hydrogen peroxide-dependent heme synthase: VEIT17_02090.
L-Arogenate <=> L-Phenylalanine. L-Arogenate <=> L-Phenylalanine + H2O + CO2 (R00691, EC 4.2.1.51). Catalysed by chorismate mutase / prephenate dehydratase: pheA.
trans,trans-Farnesyl diphosphate <=> di-trans,poly-cis-Undecaprenyl diphosphate. trans,trans-Farnesyl diphosphate + 8 Isopentenyl diphosphate <=> di-trans,poly-cis-Undecaprenyl diphosphate + 8 Diphosphate (R06447, EC 2.5.1.31). Catalysed by undecaprenyl diphosphate synthase: uppS (VEIT17_09660).
Acyl-carrier protein + Malonyl-CoA <=> Malonyl-[acyl-carrier protein]. Malonyl-CoA + Acyl-carrier protein <=> CoA + Malonyl-[acyl-carrier protein] (R01626, EC 2.3.1.39). Catalysed by [acyl-carrier-protein] S-malonyltransferase: fabD (VEIT17_11200).
Acetaldehyde <=> Acetate. Acetaldehyde + NAD+ + H2O <=> Acetate + NADH + H+ (R00710, EC 1.2.1.3). Catalysed by aldehyde dehydrogenase (NAD+): VEIT17_13600.
Malonyl-CoA <=> Dodecanoyl-[acyl-carrier protein]. Malonyl-CoA + Acetyl-CoA <=> Dodecanoyl-[acyl-carrier protein] (R11671). Catalysed by 3-oxoacyl-[acyl-carrier protein] reductase: fabG (VEIT17_11190); [acyl-carrier-protein] S-malonyltransferase: fabD.
L-Aspartate <=> Oxaloacetate. L-Aspartate + 2-Oxoglutarate <=> Oxaloacetate + L-Glutamate (R00355, EC 2.6.1.1). Catalysed by aspartate aminotransferase: VEIT17_00670.
Oxaloacetate <=> Phosphoenolpyruvate. ATP + Oxaloacetate <=> ADP + Phosphoenolpyruvate + CO2 (R00341, EC 4.1.1.49). Catalysed by phosphoenolpyruvate carboxykinase (ATP): pck (VEIT17_01970).
Pyruvate <=> Phosphoenolpyruvate. ATP + Pyruvate + H2O <=> AMP + Phosphoenolpyruvate + Orthophosphate (R00199, EC 2.7.9.2). Catalysed by pyruvate, water dikinase: pps (VEIT17_07730).
Pyruvate <=> Phosphoenolpyruvate. ATP + Pyruvate <=> ADP + Phosphoenolpyruvate (R00200, EC 2.7.1.40). Catalysed by pyruvate kinase: pyk (VEIT17_13810).
Pyruvate <=> Acetyl-CoA. 2 Reduced ferredoxin + Acetyl-CoA + CO2 + 2 H+ <=> 2 Oxidized ferredoxin + Pyruvate + CoA (R01196, EC 1.2.7.1, 1.2.7.11). Catalysed by 2-oxoglutarate/2-oxoacid ferredoxin oxidoreductase subunit alpha: VEIT17_14320; 2-oxoglutarate/2-oxoacid ferredoxin oxidoreductase subunit beta: porB (VEIT17_14310); pyruvate-ferredoxin/flavodoxin oxidoreductase: nifJ2 (VEIT17_13680).
L-Tyrosine <=> 3-(4-Hydroxyphenyl)pyruvate. L-Tyrosine + 2-Oxoglutarate <=> 3-(4-Hydroxyphenyl)pyruvate + L-Glutamate (R00734, EC 2.6.1.1, 2.6.1.57). Catalysed by aspartate aminotransferase: VEIT17_00670; aromatic-amino-acid transaminase: VEIT17_07280.
Dimethylallyl diphosphate <=> tRNA containing 6-isopentenyladenosine. Dimethylallyl diphosphate + tRNA adenine <=> Diphosphate + tRNA containing 6-isopentenyladenosine (R01122, EC 2.5.1.75). Catalysed by tRNA dimethylallyltransferase: miaA (VEIT17_09540).
2-Oxoglutarate <=> Succinyl-CoA. 2 Reduced ferredoxin + Succinyl-CoA + CO2 + 2 H+ <=> 2 Oxidized ferredoxin + 2-Oxoglutarate + CoA (R01197, EC 1.2.7.11, 1.2.7.3). Catalysed by 2-oxoglutarate/2-oxoacid ferredoxin oxidoreductase subunit alpha: VEIT17_14320; 2-oxoglutarate/2-oxoacid ferredoxin oxidoreductase subunit beta: porB.
L-Glutamate <=> 2-Oxoglutarate. 2 L-Glutamate + NADP+ <=> L-Glutamine + 2-Oxoglutarate + NADPH + H+ (R00114, EC 1.4.1.13). Catalysed by glutamate synthase (NADPH) large chain: VEIT17_16620; glutamate synthase (NADPH) small chain: VEIT17_17830.
L-Glutamate <=> L-Glutamyl 5-phosphate. ATP + L-Glutamate <=> ADP + L-Glutamyl 5-phosphate (R00239, EC 2.7.2.11). Catalysed by glutamate 5-kinase: proB (VEIT17_10150).
N-Acetyl-L-glutamate <=> N-Acetyl-L-glutamate 5-phosphate. ATP + N-Acetyl-L-glutamate <=> ADP + N-Acetyl-L-glutamate 5-phosphate (R02649, EC 2.7.2.8). Catalysed by acetylglutamate kinase: argB (VEIT17_05090).
Uroporphyrinogen I <=> Coproporphyrinogen I. Uroporphyrinogen I <=> Coproporphyrinogen I + 4 CO2 (R04972, EC 4.1.1.37). Catalysed by uroporphyrinogen decarboxylase: hemE.
Coproporphyrinogen III <=> Coproporphyrin III. Coproporphyrinogen III + 3 Oxygen <=> Coproporphyrin III + 3 Hydrogen peroxide (R04178, EC 1.3.3.15). Catalysed by protoporphyrinogen/coproporphyrinogen III oxidase: VEIT17_02080.
Protoporphyrin <=> Magnesium protoporphyrin. ATP + Protoporphyrin + Magnesium cation + H2O <=> ADP + Orthophosphate + Magnesium protoporphyrin + 2 H+ (R03877, EC 6.6.1.1). Catalysed by magnesium chelatase subunit D: VEIT17_00630; magnesium chelatase subunit I: VEIT17_00620.
3-Phospho-D-glycerate <=> 3-Phospho-D-glyceroyl phosphate. ATP + 3-Phospho-D-glycerate <=> ADP + 3-Phospho-D-glyceroyl phosphate (R01512, EC 2.7.2.3). Catalysed by phosphoglycerate kinase: pgk (VEIT17_07440).
L-Serine <=> Pyruvate. L-Serine <=> Pyruvate + Ammonia (R00220, EC 4.3.1.17, 4.3.1.19). Catalysed by L-serine dehydratase: VEIT17_14930, VEIT17_14940; threonine dehydratase: VEIT17_14090.
L-Serine <=> O-Phospho-L-serine. O-Phospho-L-serine + H2O <=> L-Serine + Orthophosphate (R00582, EC 3.1.3.3). Catalysed by phosphoserine phosphatase: VEIT17_09180.
L-Cystathionine <=> L-Homocysteine. L-Cystathionine + H2O <=> L-Homocysteine + Ammonia + Pyruvate (R01286, EC 4.4.1.13). Catalysed by cysteine-S-conjugate beta-lyase: VEIT17_02570, VEIT17_17840.
L-Homocysteine <=> L-Methionine. 5-Methyltetrahydrofolate + L-Homocysteine <=> Tetrahydrofolate + L-Methionine (R00946, EC 2.1.1.13). Catalysed by 5-methyltetrahydrofolate--homocysteine methyltransferase: metH (VEIT17_19130).
2-(2'-Methylthio)ethylmalic acid <=> 3-(2'-Methylthio)ethylmalic acid (R08620, EC 4.2.1.170). Catalysed by 3-isopropylmalate/(R)-2-methylmalate dehydratase large subunit: leuC.
2-Oxo-5-methylthiopentanoic acid <=> Homomethionine. 2-Oxo-5-methylthiopentanoic acid + L-Amino acid <=> Homomethionine + 2-Oxo acid (R08622, EC 2.6.1.-). Catalysed by branched-chain amino acid aminotransferase: ilvE.
L-Homocysteine <=> L-Methionine. S-Methyl-L-methionine + L-Homocysteine <=> 2 L-Methionine (R11063, EC 2.1.1.10). Catalysed by homocysteine S-methyltransferase: ybgG (VEIT17_03540).
2-Phospho-D-glycerate <=> Phosphoenolpyruvate. 2-Phospho-D-glycerate <=> Phosphoenolpyruvate + H2O (R00658, EC 4.2.1.11). Catalysed by enolase 1/2/3: eno (VEIT17_07470).
2-Phospho-D-glycerate <=> 3-Phospho-D-glycerate (R01518, EC 5.4.2.12). Catalysed by 2,3-bisphosphoglycerate-independent phosphoglycerate mutase: gpmI (VEIT17_07460).
Ammonia <=> Carbamoyl phosphate. ATP + Ammonia + HCO3- <=> ADP + Carbamoyl phosphate + H2O (R00150, EC 2.7.2.2). Catalysed by carbamate kinase: arcC-1 (VEIT17_05490).
Ammonia <=> L-Glutamine. L-Glutamine + H2O <=> L-Glutamate + Ammonia (R00256, EC 6.3.5.5). Catalysed by carbamoyl-phosphate synthase large subunit: carB; carbamoyl-phosphate synthase small subunit: carA.
L-Proline <=> (S)-1-Pyrroline-5-carboxylate. L-Proline + NAD+ <=> (S)-1-Pyrroline-5-carboxylate + NADH + H+ (R01248, EC 1.5.1.2). Catalysed by pyrroline-5-carboxylate reductase: proC1 (VEIT17_13970).
L-Proline <=> (S)-1-Pyrroline-5-carboxylate. L-Proline + NADP+ <=> (S)-1-Pyrroline-5-carboxylate + NADPH + H+ (R01251, EC 1.5.1.2). Catalysed by pyrroline-5-carboxylate reductase: proC1.
Links D-Glyceraldehyde and D-Glycerate. D-Glyceraldehyde + NAD+ + H2O <=> D-Glycerate + NADH + H+ (R01752, EC 1.2.1.3). Catalysed by aldehyde dehydrogenase (NAD+): VEIT17_13600.
CDP-diacylglycerol <=> Phosphatidylserine. CDP-diacylglycerol + L-Serine <=> CMP + Phosphatidylserine (R01800, EC 2.7.8.8). Catalysed by CDP-diacylglycerol---serine O-phosphatidyltransferase: pssA (VEIT17_07830).
Phosphatidylserine <=> Phosphatidylethanolamine. Phosphatidylserine <=> Phosphatidylethanolamine + CO2 (R02055, EC 4.1.1.65). Catalysed by phosphatidylserine decarboxylase: psd (VEIT17_07820).
Phosphatidate <=> CDP-diacylglycerol. CTP + Phosphatidate <=> Diphosphate + CDP-diacylglycerol (R01799, EC 2.7.7.41). Catalysed by phosphatidate cytidylyltransferase: VEIT17_09650.
Phosphatidate <=> 1-Acyl-sn-glycerol 3-phosphate. Phosphatidate + CoA <=> 1-Acyl-sn-glycerol 3-phosphate + Acyl-CoA (R02241, EC 2.3.1.51). Catalysed by 1-acyl-sn-glycerol-3-phosphate acyltransferase: VEIT17_09980.
1,2-Diacyl-sn-glycerol <=> Phosphatidate. ATP + 1,2-Diacyl-sn-glycerol <=> ADP + Phosphatidate (R02240, EC 2.7.1.107). Catalysed by diacylglycerol kinase (ATP): VEIT17_16990.
ADP <=> ATP. ATP + NDP <=> ADP + Nucleoside triphosphate (R00331, EC 2.7.4.6). Catalysed by nucleoside-diphosphate kinase: VEIT17_09270.
L-Glutamate 5-semialdehyde <=> L-Glutamyl 5-phosphate. L-Glutamate 5-semialdehyde + Orthophosphate + NADP+ <=> L-Glutamyl 5-phosphate + NADPH + H+ (R03313, EC 1.2.1.41). Catalysed by glutamate-5-semialdehyde dehydrogenase: proA (VEIT17_10140).
N-Acetyl-L-glutamate 5-semialdehyde <=> N-Acetyl-L-glutamate 5-phosphate. N-Acetyl-L-glutamate 5-semialdehyde + Orthophosphate + NADP+ <=> N-Acetyl-L-glutamate 5-phosphate + NADPH + H+ (R03443, EC 1.2.1.38). Catalysed by N-acetyl-gamma-glutamyl-phosphate reductase: argC (VEIT17_05080).
L-Ornithine <=> Putrescine. L-Ornithine <=> Putrescine + CO2 (R00670, EC 4.1.1.17). Catalysed by ornithine decarboxylase: speF (VEIT17_13050).
S-Adenosylmethioninamine + Putrescine <=> Spermidine. S-Adenosylmethioninamine + Putrescine <=> 5'-Methylthioadenosine + Spermidine (R01920, EC 2.5.1.16). Catalysed by spermidine synthase: speE (VEIT17_13450).
sn-Glycerol 3-phosphate <=> Glycerone phosphate. sn-Glycerol 3-phosphate + NAD+ <=> Glycerone phosphate + NADH + H+ (R00842, EC 1.1.1.94). Catalysed by glycerol-3-phosphate dehydrogenase (NAD(P)+): gpsA1 (VEIT17_09940).
sn-Glycerol 3-phosphate <=> Glycerone phosphate. sn-Glycerol 3-phosphate + NADP+ <=> Glycerone phosphate + NADPH + H+ (R00844, EC 1.1.1.94). Catalysed by glycerol-3-phosphate dehydrogenase (NAD(P)+): gpsA1.
sn-Glycerol 3-phosphate <=> 1-Acyl-sn-glycerol 3-phosphate. Acyl phosphate + sn-Glycerol 3-phosphate <=> 1-Acyl-sn-glycerol 3-phosphate + Orthophosphate (R12241, EC 2.3.1.275). Catalysed by acyl phosphate:glycerol-3-phosphate acyltransferase: plsY2 (VEIT17_09950).
D-Ribulose 5-phosphate <=> D-Xylulose 5-phosphate (R01529, EC 5.1.3.1). Catalysed by ribulose-phosphate 3-epimerase: rpe (VEIT17_09720).
2-Polyprenyl-6-methoxy-1,4-benzoquinone <=> 2-Polyprenyl-3-methyl-6-methoxy-1,4-benzoquinone. 2-Polyprenyl-6-methoxy-1,4-benzoquinone + S-Adenosyl-L-methionine <=> 2-Polyprenyl-3-methyl-6-methoxy-1,4-benzoquinone + S-Adenosyl-L-homocysteine (R08774). Catalysed by demethylmenaquinone methyltransferase / 2-methoxy-6-polyprenyl-1,4-benzoquinol methylase: menG.
D-Fructose 6-phosphate <=> D-Fructose 1,6-bisphosphate. ATP + D-Fructose 6-phosphate <=> ADP + D-Fructose 1,6-bisphosphate (R00756, EC 2.7.1.11). Catalysed by 6-phosphofructokinase 1: pfkA (VEIT17_07610).
D-Fructose 1,6-bisphosphate <=> Glycerone phosphate + D-Glyceraldehyde 3-phosphate (R01068, EC 4.1.2.13). Catalysed by fructose-bisphosphate aldolase, class II: VEIT17_06830.
D-Glyceraldehyde 3-phosphate <=> Glycerone phosphate (R01015, EC 5.3.1.1). Catalysed by triosephosphate isomerase (TIM): tpiA (VEIT17_07450).
D-Glyceraldehyde 3-phosphate <=> 3-Phospho-D-glyceroyl phosphate. D-Glyceraldehyde 3-phosphate + Orthophosphate + NAD+ <=> 3-Phospho-D-glyceroyl phosphate + NADH + H+ (R01061, EC 1.2.1.12). Catalysed by glyceraldehyde 3-phosphate dehydrogenase (phosphorylating): VEIT17_07430.
D-Glyceraldehyde 3-phosphate + D-Fructose 6-phosphate <=> D-Erythrose 4-phosphate + D-Xylulose 5-phosphate. D-Fructose 6-phosphate + D-Glyceraldehyde 3-phosphate <=> D-Erythrose 4-phosphate + D-Xylulose 5-phosphate (R01067, EC 2.2.1.1). Catalysed by transketolase: VEIT17_10220, tkt (VEIT17_10230).
D-Glyceraldehyde 3-phosphate + Sedoheptulose 7-phosphate <=> D-Xylulose 5-phosphate + D-Ribose 5-phosphate. Sedoheptulose 7-phosphate + D-Glyceraldehyde 3-phosphate <=> D-Ribose 5-phosphate + D-Xylulose 5-phosphate (R01641, EC 2.2.1.1). Catalysed by transketolase: VEIT17_10220, tkt.
D-Ribose 5-phosphate <=> 5-Phospho-alpha-D-ribose 1-diphosphate. ATP + D-Ribose 5-phosphate <=> AMP + 5-Phospho-alpha-D-ribose 1-diphosphate (R01049, EC 2.7.6.1). Catalysed by ribose-phosphate pyrophosphokinase: VEIT17_12110.
D-Ribose 5-phosphate <=> D-Ribulose 5-phosphate (R01056, EC 5.3.1.6). Catalysed by ribose 5-phosphate isomerase B: VEIT17_07390.
D-Glyceraldehyde 3-phosphate + Sedoheptulose 7-phosphate <=> D-Erythrose 4-phosphate + D-Fructose 6-phosphate. Sedoheptulose 7-phosphate + D-Glyceraldehyde 3-phosphate <=> D-Erythrose 4-phosphate + D-Fructose 6-phosphate (R08575, EC 2.2.1.2). Catalysed by transaldolase: tal1 (VEIT17_13010).
D-Fructose 6-phosphate <=> D-Fructose 1,6-bisphosphate. D-Fructose 1,6-bisphosphate + H2O <=> D-Fructose 6-phosphate + Orthophosphate (R00762, EC 3.1.3.11). Catalysed by fructose-1,6-bisphosphatase II: VEIT17_13000.
Indole <=> L-Tryptophan. L-Serine + Indole <=> L-Tryptophan + H2O (R00674, EC 4.2.1.20). Catalysed by tryptophan synthase alpha chain: trpA; tryptophan synthase beta chain: trpB.
S-Adenosyl-L-methionine <=> S-Adenosylmethioninamine. S-Adenosyl-L-methionine + H+ <=> S-Adenosylmethioninamine + CO2 (R00178, EC 4.1.1.50). Catalysed by S-adenosylmethionine decarboxylase: VEIT17_04320, VEIT17_08090.
meso-2,6-Diaminoheptanedioate <=> L-2-Amino-6-oxoheptanedioate. meso-2,6-Diaminoheptanedioate + NADP+ + H2O <=> L-2-Amino-6-oxoheptanedioate + Ammonia + NADPH + H+ (R02755, EC 1.4.1.16). Catalysed by diaminopimelate dehydrogenase: VEIT17_03210.
L-Arginine <=> Agmatine. L-Arginine <=> Agmatine + CO2 (R00566, EC 4.1.1.19). Catalysed by arginine decarboxylase: VEIT17_12090.
Prephenate <=> 3-(4-Hydroxyphenyl)pyruvate. Prephenate + NAD+ <=> 3-(4-Hydroxyphenyl)pyruvate + CO2 + NADH + H+ (R01728, EC 1.3.1.12). Catalysed by prephenate dehydrogenase: VEIT17_14270.
(S)-Malate <=> Fumarate. (S)-Malate <=> Fumarate + H2O (R01082, EC 4.2.1.2). Catalysed by fumarate hydratase subunit alpha: fumA (VEIT17_15000); fumarate hydratase subunit beta: VEIT17_14990; fumarate hydratase, class II: fumC (VEIT17_16850).
D-Glucose 1-phosphate <=> alpha-D-Glucose 6-phosphate (R00959, EC 5.4.2.2). Catalysed by phosphoglucomutase: pgm (VEIT17_15170).
alpha-D-Glucose 6-phosphate <=> beta-D-Glucose 6-phosphate (R02739, EC 5.3.1.9). Catalysed by glucose-6-phosphate isomerase: pgi (VEIT17_11610).
D-Glucono-1,5-lactone 6-phosphate <=> 6-Phospho-D-gluconate. D-Glucono-1,5-lactone 6-phosphate + H2O <=> 6-Phospho-D-gluconate (R02035, EC 3.1.1.31). Catalysed by 6-phosphogluconolactonase: pgl (VEIT17_14160).
alpha-D-Glucose 6-phosphate <=> beta-D-Fructose 6-phosphate (R02740, EC 5.3.1.9). Catalysed by glucose-6-phosphate isomerase: pgi.
alpha-D-Glucose 6-phosphate <=> D-Fructose 6-phosphate (R13199, EC 5.3.1.9). Catalysed by glucose-6-phosphate isomerase: pgi.
D-Glucose 1-phosphate <=> D-Glucose 6-phosphate (R08639, EC 5.4.2.2). Catalysed by phosphoglucomutase: pgm.
D-Glucose 6-phosphate <=> D-Fructose 6-phosphate (R00771, EC 5.3.1.9). Catalysed by glucose-6-phosphate isomerase: pgi.
L-Homoserine <=> O-Succinyl-L-homoserine. Succinyl-CoA + L-Homoserine <=> CoA + O-Succinyl-L-homoserine (R01777, EC 2.3.1.46). Catalysed by homoserine O-succinyltransferase/O-acetyltransferase: metA (VEIT17_02580).
O-Succinyl-L-homoserine <=> Succinate + L-Cystathionine. O-Succinyl-L-homoserine + L-Cysteine <=> L-Cystathionine + Succinate (R03260, EC 2.5.1.48). Catalysed by cystathionine gamma-synthase: VEIT17_02560.
Succinate <=> Fumarate. Quinone + Succinate <=> Hydroquinone + Fumarate (R02164, EC 1.3.5.1). Catalysed by succinate dehydrogenase iron-sulfur subunit: sdhB (VEIT17_17690); succinate dehydrogenase cytochrome b subunit: sdhC (VEIT17_17680).
Succinate <=> Succinyl-CoA. Succinyl-CoA + Acetate <=> Acetyl-CoA + Succinate (R10343, EC 2.8.3.18). Catalysed by succinyl-CoA:acetate CoA-transferase: VEIT17_05700.
L-Threonine <=> 2-Oxobutanoate. L-Threonine <=> 2-Oxobutanoate + Ammonia (R00996, EC 4.3.1.19). Catalysed by threonine dehydratase: VEIT17_14090.
Penicillin <=> Penicilloic acid. Penicillin + H2O <=> Penicilloic acid (R06363, EC 3.5.2.6). Catalysed by beta-lactamase class A: VEIT17_13290.
Fe-coproporphyrin III <=> Coproporphyrin III. Fe-coproporphyrin III + 2 H+ <=> Coproporphyrin III + Fe2+ (R11329, EC 4.99.1.9). Catalysed by protoporphyrin/coproporphyrin ferrochelatase: hemH.
Aminofructose 6-phosphate <=> Iminoerythrose 4-phosphate. Aminofructose 6-phosphate + D-Ribose 5-phosphate <=> Iminoerythrose 4-phosphate + Sedoheptulose 7-phosphate (R06590, EC 2.2.1.1). Catalysed by transketolase: VEIT17_10220, tkt.
AMP <=> ADP. ATP + AMP <=> 2 ADP (R00127, EC 2.7.4.3). Catalysed by adenylate kinase: VEIT17_14430.
IMP <=> 1-(5'-Phosphoribosyl)-5-formamido-4-imidazolecarboxamide. IMP + H2O <=> 1-(5'-Phosphoribosyl)-5-formamido-4-imidazolecarboxamide (R01127, EC 3.5.4.10). Catalysed by phosphoribosylaminoimidazolecarboxamide formyltransferase / IMP cyclohydrolase: purH (VEIT17_03660).
IMP <=> Xanthosine 5'-phosphate. IMP + NAD+ + H2O <=> Xanthosine 5'-phosphate + NADH + H+ (R01130, EC 1.1.1.205). Catalysed by IMP dehydrogenase: guaB (VEIT17_07800).
Xanthosine 5'-phosphate <=> Xanthine. Xanthosine 5'-phosphate + Diphosphate <=> Xanthine + 5-Phospho-alpha-D-ribose 1-diphosphate (R02142, EC 2.4.2.22, 2.4.2.8). Catalysed by hypoxanthine phosphoribosyltransferase: VEIT17_13130; xanthine phosphoribosyltransferase: xpt (VEIT17_03580).
Xanthosine 5'-phosphate <=> Xanthosine. Xanthosine 5'-phosphate + H2O <=> Xanthosine + Orthophosphate (R02719, EC 3.1.3.5). Catalysed by 5'/3'-nucleotidase: surE (VEIT17_07850).
L-Asparagine <=> L-Aspartate. L-Asparagine + H2O <=> L-Aspartate + Ammonia (R00485, EC 3.5.1.1). Catalysed by L-asparaginase: ansB_1 (VEIT17_02690).
(S)-Lactate <=> Pyruvate. (S)-Lactate + NAD+ <=> Pyruvate + NADH + H+ (R00703, EC 1.1.1.27). Catalysed by L-lactate dehydrogenase: ldh (VEIT17_13180).
5-Phosphoribosylamine <=> 5-Phospho-alpha-D-ribose 1-diphosphate. 5-Phosphoribosylamine + Diphosphate + L-Glutamate <=> L-Glutamine + 5-Phospho-alpha-D-ribose 1-diphosphate + H2O (R01072, EC 2.4.2.14). Catalysed by amidophosphoribosyltransferase: VEIT17_03630.
L-Leucine <=> 4-Methyl-2-oxopentanoate. L-Leucine + 2-Oxoglutarate <=> 4-Methyl-2-oxopentanoate + L-Glutamate (R01090, EC 2.6.1.42). Catalysed by branched-chain amino acid aminotransferase: ilvE.
Apo-[acyl-carrier protein] <=> Acyl-carrier protein. CoA + Apo-[acyl-carrier protein] <=> Adenosine 3',5'-bisphosphate + Acyl-carrier protein (R01625, EC 2.7.8.7). Catalysed by holo-[acyl-carrier protein] synthase: acpS (VEIT17_07870).
N-Acetylornithine <=> N-Acetyl-L-glutamate 5-semialdehyde. N-Acetylornithine + 2-Oxoglutarate <=> N-Acetyl-L-glutamate 5-semialdehyde + L-Glutamate (R02283, EC 2.6.1.11). Catalysed by acetylornithine/N-succinyldiaminopimelate aminotransferase: argM (VEIT17_05100).
5-Phosphoribosylamine <=> 5'-Phosphoribosylglycinamide. ATP + 5-Phosphoribosylamine + Glycine <=> ADP + Orthophosphate + 5'-Phosphoribosylglycinamide (R04144, EC 6.3.4.13). Catalysed by phosphoribosylamine---glycine ligase: purD (VEIT17_03670).
5'-Phosphoribosylglycinamide <=> 5'-Phosphoribosyl-N-formylglycinamide. 10-Formyltetrahydrofolate + 5'-Phosphoribosylglycinamide <=> Tetrahydrofolate + 5'-Phosphoribosyl-N-formylglycinamide (R04325, EC 2.1.2.2). Catalysed by phosphoribosylglycinamide formyltransferase 1: purN (VEIT17_03650).
5'-Phosphoribosyl-N-formylglycinamide <=> 2-(Formamido)-N1-(5'-phosphoribosyl)acetamidine. ATP + 5'-Phosphoribosyl-N-formylglycinamide + L-Glutamine + H2O <=> ADP + Orthophosphate + 2-(Formamido)-N1-(5'-phosphoribosyl)acetamidine + L-Glutamate (R04463, EC 6.3.5.3). Catalysed by phosphoribosylformylglycinamidine synthase: VEIT17_03560.
2-(Formamido)-N1-(5'-phosphoribosyl)acetamidine <=> Aminoimidazole ribotide. ATP + 2-(Formamido)-N1-(5'-phosphoribosyl)acetamidine <=> ADP + Orthophosphate + Aminoimidazole ribotide (R04208, EC 6.3.3.1). Catalysed by phosphoribosylformylglycinamidine cyclo-ligase: purM (VEIT17_03640).
5-Carboxyamino-1-(5-phospho-D-ribosyl)imidazole <=> 1-(5-Phospho-D-ribosyl)-5-amino-4-imidazolecarboxylate (R07405, EC 5.4.99.18). Catalysed by 5-(carboxyamino)imidazole ribonucleotide mutase: VEIT17_03610.
1-(5-Phospho-D-ribosyl)-5-amino-4-imidazolecarboxylate <=> 1-(5'-Phosphoribosyl)-5-amino-4-(N-succinocarboxamide)-imidazole. ATP + 1-(5-Phospho-D-ribosyl)-5-amino-4-imidazolecarboxylate + L-Aspartate <=> ADP + Orthophosphate + 1-(5'-Phosphoribosyl)-5-amino-4-(N-succinocarboxamide)-imidazole (R04591, EC 6.3.2.6). Catalysed by phosphoribosylaminoimidazole-succinocarboxamide synthase: purC (VEIT17_03620).
1-(5'-Phosphoribosyl)-5-amino-4-(N-succinocarboxamide)-imidazole <=> 1-(5'-Phosphoribosyl)-5-amino-4-imidazolecarboxamide. 1-(5'-Phosphoribosyl)-5-amino-4-(N-succinocarboxamide)-imidazole <=> Fumarate + 1-(5'-Phosphoribosyl)-5-amino-4-imidazolecarboxamide (R04559, EC 4.3.2.2). Catalysed by adenylosuccinate lyase: purB (VEIT17_18210).
1-(5'-Phosphoribosyl)-5-amino-4-imidazolecarboxamide <=> 1-(5'-Phosphoribosyl)-5-formamido-4-imidazolecarboxamide. 10-Formyltetrahydrofolate + 1-(5'-Phosphoribosyl)-5-amino-4-imidazolecarboxamide <=> Tetrahydrofolate + 1-(5'-Phosphoribosyl)-5-formamido-4-imidazolecarboxamide (R04560, EC 2.1.2.3). Catalysed by phosphoribosylaminoimidazolecarboxamide formyltransferase / IMP cyclohydrolase: purH.
2-Octaprenyl-6-methoxy-1,4-benzoquinone <=> 2-Octaprenyl-3-methyl-6-methoxy-1,4-benzoquinone. 2-Octaprenyl-6-methoxy-1,4-benzoquinone + S-Adenosyl-L-methionine <=> 2-Octaprenyl-3-methyl-6-methoxy-1,4-benzoquinone + S-Adenosyl-L-homocysteine (R04990). Catalysed by demethylmenaquinone methyltransferase / 2-methoxy-6-polyprenyl-1,4-benzoquinol methylase: menG.
UDP-glucose <=> D-Glucose 1-phosphate. UTP + D-Glucose 1-phosphate <=> Diphosphate + UDP-glucose (R00289, EC 2.7.7.9). Catalysed by UTP--glucose-1-phosphate uridylyltransferase: gtaB (VEIT17_11710).

[Other genes on the map]
VEIT17_11230: phosphate acyltransferase [K03621; EC 2.3.1.274]

[Modules complete in this genome]
Lysine biosynthesis, DAP aminotransferase pathway, aspartate => lysine (M00527)
Valine/isoleucine biosynthesis, pyruvate => valine / 2-oxobutanoate => isoleucine (M00019)
Cysteine biosynthesis, serine => cysteine (M00021)
Tryptophan biosynthesis, chorismate => tryptophan (M00023)
Phenylalanine biosynthesis, chorismate => phenylpyruvate => phenylalanine (M00024)
Menaquinone biosynthesis, chorismate (+ polyprenyl-PP) => menaquinol (M00116)
Threonine biosynthesis, aspartate => homoserine => threonine (M00018)
Leucine biosynthesis, 2-oxoisovalerate => 2-oxoisocaproate (M00432)
